A KEGG organism pathway
Organism: Wolbachia endosymbiont of Diaphorina citri (Prokaryotes > Bacteria > Alphaproteobacteria > Wolbachia)
Derived from the reference map by orthology, which does not show that the pathway is active here.
Only part of this genome's gene assignments is listed here.

## Reaction sequence 1
Step 1: Octanoyl-[acp] => [Lipoyl-carrier protein E2]-N6-octanoyl-L-lysine. Octanoyl-[acp] + Lipoyl-carrier protein E2 <=> [Lipoyl-carrier protein E2]-N6-octanoyl-L-lysine + Acyl-carrier protein (R12427, EC 2.3.1.181). Catalysed by lipoyl(octanoyl) transferase: lipB (FK497_04185).
Step 2: [Lipoyl-carrier protein E2]-N6-octanoyl-L-lysine => Enzyme N6-(dihydrolipoyl)lysine. [Lipoyl-carrier protein E2]-N6-octanoyl-L-lysine + [Fe-S] cluster scaffold protein carrying a [4Fe-4S]2+ cluster + 2 S-Adenosyl-L-methionine + 2 Reduced [2Fe-2S] ferredoxin + 8 H+ <=> Enzyme N6-(dihydrolipoyl)lysine + [Fe-S] cluster scaffold protein + 2 Hydrogen sulfide + 4 Fe2+ + 2 L-Methionine + 2 5'-Deoxyadenosine + 2 Oxidized [2Fe-2S] ferredoxin (R12423, EC 2.8.1.8). Catalysed by lipoyl synthase: lipA (FK497_01045).
Step 3: From the substrate of step 1: Octanoyl-[acp] => [Glycine cleavage system H]-N6-octanoyl-L-lysine. Octanoyl-[acp] + Glycine cleavage system H <=> [Glycine cleavage system H]-N6-octanoyl-L-lysine + Acyl-carrier protein (R12428, EC 2.3.1.181). Catalysed by lipoyl(octanoyl) transferase: lipB.
Step 4: [Glycine cleavage system H]-N6-octanoyl-L-lysine => Dihydrolipoylprotein. [Glycine cleavage system H]-N6-octanoyl-L-lysine + [Fe-S] cluster scaffold protein carrying a [4Fe-4S]2+ cluster + 2 S-Adenosyl-L-methionine + 2 Reduced [2Fe-2S] ferredoxin + 8 H+ <=> Dihydrolipoylprotein + [Fe-S] cluster scaffold protein + 2 Hydrogen sulfide + 4 Fe2+ + 2 L-Methionine + 2 5'-Deoxyadenosine + 2 Oxidized [2Fe-2S] ferredoxin (R12424, EC 2.8.1.8). Catalysed by lipoyl synthase: lipA.

## Reaction sequence 2 (genes listed for only part of it)
Step 1: IMP => N6-(1,2-Dicarboxyethyl)-AMP. Reaction R01135.
Step 2: N6-(1,2-Dicarboxyethyl)-AMP => AMP. N6-(1,2-Dicarboxyethyl)-AMP <=> Fumarate + AMP (R01083, EC 4.3.2.2). Catalysed by adenylosuccinate lyase: FK497_04155.
Step 3: AMP => ADP. Reaction R00127 or R00333.
Step 4: ADP => ATP. ATP + NDP <=> ADP + Nucleoside triphosphate (R00331, EC 2.7.4.6). Catalysed by nucleoside-diphosphate kinase: ndk (FK497_03700).

## Reaction sequence 3
Step 1: L-Glutamate => gamma-L-Glutamyl-L-cysteine. ATP + L-Glutamate + L-Cysteine <=> ADP + Orthophosphate + gamma-L-Glutamyl-L-cysteine (R00894, EC 6.3.2.2). Catalysed by glutamate---cysteine ligase: gshA (FK497_03720).
Step 2: gamma-L-Glutamyl-L-cysteine => Glutathione. ATP + gamma-L-Glutamyl-L-cysteine + Glycine <=> ADP + Orthophosphate + Glutathione (R00497, EC 6.3.2.3). Catalysed by glutathione synthase: gshB (FK497_03160).

## Reaction sequence 4 (genes listed for only part of it)
Step 1: Malonyl-[acyl-carrier protein] => Malonyl-[acp] methyl ester. Reaction R09543.
Step 2: Malonyl-[acp] methyl ester => 3-Ketoglutaryl-[acp] methyl ester. Malonyl-[acp] methyl ester + Malonyl-[acyl-carrier protein] <=> 3-Ketoglutaryl-[acp] methyl ester + CO2 + Acyl-carrier protein (R10115, EC 2.3.1.179). Catalysed by 3-oxoacyl-[acyl-carrier-protein] synthase II: fabF (FK497_03750).
Step 3: 3-Ketoglutaryl-[acp] methyl ester => 3-Hydroxyglutaryl-[acp] methyl ester. 3-Ketoglutaryl-[acp] methyl ester + NADPH + H+ <=> 3-Hydroxyglutaryl-[acp] methyl ester + NADP+ (R10116, EC 1.1.1.100). Catalysed by 3-oxoacyl-[acyl-carrier protein] reductase: fabG (FK497_01450).
Step 4: 3-Hydroxyglutaryl-[acp] methyl ester => Enoylglutaryl-[acp] methyl ester. 3-Hydroxyglutaryl-[acp] methyl ester <=> Enoylglutaryl-[acp] methyl ester + H2O (R10117, EC 4.2.1.59). Catalysed by 3-hydroxyacyl-[acyl-carrier-protein] dehydratase: fabZ (FK497_02270).
Step 5: Enoylglutaryl-[acp] methyl ester => Glutaryl-[acp] methyl ester. Reaction R10118.
Step 6: Glutaryl-[acp] methyl ester => 3-Ketopimeloyl-[acp] methyl ester. Glutaryl-[acp] methyl ester + Malonyl-[acyl-carrier protein] <=> 3-Ketopimeloyl-[acp] methyl ester + CO2 + Acyl-carrier protein (R10119, EC 2.3.1.179). Catalysed by 3-oxoacyl-[acyl-carrier-protein] synthase II: fabF.
Step 7: 3-Ketopimeloyl-[acp] methyl ester => 3-Hydroxypimeloyl-[acp] methyl ester. 3-Ketopimeloyl-[acp] methyl ester + NADPH + H+ <=> 3-Hydroxypimeloyl-[acp] methyl ester + NADP+ (R10120, EC 1.1.1.100). Catalysed by 3-oxoacyl-[acyl-carrier protein] reductase: fabG.
Step 8: 3-Hydroxypimeloyl-[acp] methyl ester => Enoylpimeloyl-[acp] methyl ester. 3-Hydroxypimeloyl-[acp] methyl ester <=> Enoylpimeloyl-[acp] methyl ester + H2O (R10121, EC 4.2.1.59). Catalysed by 3-hydroxyacyl-[acyl-carrier-protein] dehydratase: fabZ.
Step 9: Enoylpimeloyl-[acp] methyl ester => Pimeloyl-[acyl-carrier protein] methyl ester. Reaction R10122.
Step 10: Pimeloyl-[acyl-carrier protein] methyl ester => Pimeloyl-[acyl-carrier protein]. Reaction R09725.

## Reaction sequence 5 (genes listed for only part of it)
Step 1: Glycine => 5-Aminolevulinate. Succinyl-CoA + Glycine <=> 5-Aminolevulinate + CoA + CO2 (R00830, EC 2.3.1.37). Catalysed by 5-aminolevulinate synthase: hemA (FK497_03830).
Step 2: 5-Aminolevulinate => Porphobilinogen. 2 5-Aminolevulinate <=> Porphobilinogen + 2 H2O (R00036, EC 4.2.1.24). Catalysed by porphobilinogen synthase: hemB (FK497_01935).
Step 3: Porphobilinogen => Hydroxymethylbilane. 4 Porphobilinogen + H2O <=> Hydroxymethylbilane + 4 Ammonia (R00084, EC 2.5.1.61). Catalysed by hydroxymethylbilane synthase: hemC (FK497_03980).
Step 4: Hydroxymethylbilane => Uroporphyrinogen III. Reaction R03165.
Step 5: Uroporphyrinogen III => Coproporphyrinogen III. Reaction R03197.
Step 6: Coproporphyrinogen III => Protoporphyrinogen IX. Coproporphyrinogen III + Oxygen <=> Protoporphyrinogen IX + 2 CO2 + 2 H2O (R03220, EC 1.3.3.3). Catalysed by coproporphyrinogen III oxidase: hemF (FK497_02750).
Step 7: Protoporphyrinogen IX => Protoporphyrin. Reaction R03222.
Step 8: Protoporphyrin => Heme. Reaction R00310.

## Further reactions
* Protoporphyrinogen IX => Protoporphyrin. Protoporphyrinogen IX + 3 Acceptor <=> Protoporphyrin + 3 Reduced acceptor (R12605, EC 1.3.99.-). Catalysed by protoporphyrinogen IX oxidase: hemJ (FK497_07080).
* 2,5-Diamino-6-(5-phospho-D-ribosylamino)pyrimidin-4(3H)-one => 5-Amino-6-(5'-phosphoribosylamino)uracil. 2,5-Diamino-6-(5-phospho-D-ribosylamino)pyrimidin-4(3H)-one + H2O <=> 5-Amino-6-(5'-phosphoribosylamino)uracil + Ammonia (R03459, EC 3.5.4.26). Catalysed by diaminohydroxyphosphoribosylaminopyrimidine deaminase / 5-amino-6-(5-phosphoribosylamino)uracil reductase: ribD (FK497_02950).
* 5-Amino-6-(5'-phosphoribosylamino)uracil => 5-Amino-6-(5'-phospho-D-ribitylamino)uracil. 5-Amino-6-(5'-phospho-D-ribitylamino)uracil + NADP+ <=> 5-Amino-6-(5'-phosphoribosylamino)uracil + NADPH + H+ (R03458, EC 1.1.1.193). Catalysed by diaminohydroxyphosphoribosylaminopyrimidine deaminase / 5-amino-6-(5-phosphoribosylamino)uracil reductase: ribD.
* D-Ribulose 5-phosphate => L-3,4-Dihydroxybutan-2-one 4-phosphate. D-Ribulose 5-phosphate <=> L-3,4-Dihydroxybutan-2-one 4-phosphate + Formate (R07281, EC 4.1.99.12). Catalysed by 3,4-dihydroxy 2-butanone 4-phosphate synthase: ribB (FK497_01465).
* Demethylmenaquinol => Menaquinol. Demethylmenaquinol + S-Adenosyl-L-methionine <=> Menaquinol + S-Adenosyl-L-homocysteine (R09736, EC 2.1.1.163). Catalysed by demethylmenaquinone methyltransferase / 2-methoxy-6-polyprenyl-1,4-benzoquinol methylase: ubiE (FK497_01345).
* 2-Polyprenyl-6-methoxyphenol => 2-Methoxy-6-all-trans-polyprenyl-1,4-benzoquinol. 2-Polyprenyl-6-methoxyphenol + Oxygen <=> 2-Methoxy-6-all-trans-polyprenyl-1,4-benzoquinol + H2O (R12658, EC 1.14.13.-). Catalysed by 2-octaprenyl-6-methoxyphenol hydroxylase: ubiH (FK497_06350).
* 2-Methoxy-6-all-trans-polyprenyl-1,4-benzoquinol => 5-Methoxy-2-methyl-3-(all-trans-polyprenyl)benzene-1,4-diol. S-Adenosyl-L-methionine + 2-Methoxy-6-all-trans-polyprenyl-1,4-benzoquinol <=> S-Adenosyl-L-homocysteine + 5-Methoxy-2-methyl-3-(all-trans-polyprenyl)benzene-1,4-diol (R09737, EC 2.1.1.201). Catalysed by demethylmenaquinone methyltransferase / 2-methoxy-6-polyprenyl-1,4-benzoquinol methylase: ubiE.
* 6-(Hydroxymethyl)-7,8-dihydropterin => Dihydropteroate. 6-(Hydroxymethyl)-7,8-dihydropterin + 4-Aminobenzoate <=> Dihydropteroate + H2O (R03066, EC 2.5.1.15). Catalysed by 2-amino-4-hydroxy-6-hydroxymethyldihydropteridine diphosphokinase / dihydropteroate synthase: folP (FK497_04090).
* 6-Hydroxymethyl-7,8-dihydropterin diphosphate => Dihydropteroate. 6-Hydroxymethyl-7,8-dihydropterin diphosphate + 4-Aminobenzoate <=> Diphosphate + Dihydropteroate (R03067, EC 2.5.1.15). Catalysed by 2-amino-4-hydroxy-6-hydroxymethyldihydropteridine diphosphokinase / dihydropteroate synthase: folP.
* Pyridoxine phosphate => Pyridoxal phosphate. Pyridoxine phosphate + Oxygen <=> Hydrogen peroxide + Pyridoxal phosphate (R00278, EC 1.4.3.5). Catalysed by pyridoxamine 5'-phosphate oxidase: pdxH (FK497_03085).
* Pantetheine 4'-phosphate => Dephospho-CoA. ATP + Pantetheine 4'-phosphate <=> Diphosphate + Dephospho-CoA (R03035, EC 2.7.7.3). Catalysed by pantetheine-phosphate adenylyltransferase: coaD (FK497_06335).
* Thiamine => Thiamin diphosphate. ATP + Thiamine <=> AMP + Thiamin diphosphate (R00619, EC 2.7.6.2). Catalysed by thiamine pyrophosphokinase: FK497_01370.
* L-Glutamine => Carbamoyl phosphate. 2 ATP + L-Glutamine + HCO3- + H2O <=> 2 ADP + Orthophosphate + L-Glutamate + Carbamoyl phosphate (R00575, EC 6.3.5.5). Catalysed by carbamoyl-phosphate synthase large subunit: carB (FK497_03355); carbamoyl-phosphate synthase small subunit: carA (FK497_01635).
* Orotate + 5-Phospho-alpha-D-ribose 1-diphosphate => Orotidine 5'-phosphate. Orotidine 5'-phosphate + Diphosphate <=> Orotate + 5-Phospho-alpha-D-ribose 1-diphosphate (R01870, EC 2.4.2.10). Catalysed by orotate phosphoribosyltransferase: FK497_03960.
* Orotidine 5'-phosphate => UMP. Orotidine 5'-phosphate <=> UMP + CO2 (R00965, EC 4.1.1.23). Catalysed by orotidine-5'-phosphate decarboxylase: pyrF (FK497_07010).
* Dephospho-CoA => CoA. ATP + Dephospho-CoA <=> ADP + CoA (R00130, EC 2.7.1.24). Catalysed by dephospho-CoA kinase: coaE (FK497_05165).
* UDP <=> UTP. ATP + UDP <=> ADP + UTP (R00156, EC 2.7.4.6). Catalysed by nucleoside-diphosphate kinase: ndk.
* CTP <=> CDP. ATP + CDP <=> ADP + CTP (R00570, EC 2.7.4.6). Catalysed by nucleoside-diphosphate kinase: ndk.
* 5,10-Methylenetetrahydrofolate <=> 5,10-Methenyltetrahydrofolate. 5,10-Methylenetetrahydrofolate + NADP+ <=> 5,10-Methenyltetrahydrofolate + NADPH (R01220, EC 1.5.1.5). Catalysed by methylenetetrahydrofolate dehydrogenase (NADP+) / methenyltetrahydrofolate cyclohydrolase: folD (FK497_03675).
* 5,10-Methenyltetrahydrofolate <=> 10-Formyltetrahydrofolate. 5,10-Methenyltetrahydrofolate + H2O <=> 10-Formyltetrahydrofolate + H+ (R01655, EC 3.5.4.9). Catalysed by methylenetetrahydrofolate dehydrogenase (NADP+) / methenyltetrahydrofolate cyclohydrolase: folD.
* Enzyme N6-(dihydrolipoyl)lysine <=> Enzyme N6-(lipoyl)lysine. Enzyme N6-(dihydrolipoyl)lysine + NAD+ <=> Enzyme N6-(lipoyl)lysine + NADH + H+ (R07618, EC 1.8.1.4). Catalysed by dihydrolipoyl dehydrogenase: lpdA (FK497_03145), lpdA (FK497_07060).
* L-Cysteine => [Enzyme]-S-sulfanylcysteine. [Enzyme]-cysteine + L-Cysteine <=> [Enzyme]-S-sulfanylcysteine + L-Alanine (R07460, EC 2.8.1.7). Catalysed by cysteine desulfurase: FK497_02920.

This pathway is Biosynthesis of cofactors - Wolbachia endosymbiont of Diaphorina citri.
KEGG pathway wenc01240
Class: Pathway map

## Modules complete in this genome
* Adenine ribonucleotide biosynthesis, IMP => ADP,ATP (M00049)
* Glutathione biosynthesis, glutamate => glutathione (M00118)
* Lipoic acid biosynthesis, plants and bacteria, octanoyl-ACP => dihydrolipoyl-E2/H (M00881)
